32022.895 (emmamglass/PATHGENN): Pyrimidine metabolism
Organism: Campylobacter jejuni subsp. jejuni
34 reactions and 31 genes.
The model file names no subsystems; reactions are grouped by the subsystem or pathway that their identifiers have in BiGG, VMH, KEGG or MetaCyc, so a group may be only a fragment of its pathway.
Identifiers like hip:CGSHiEE_04680 are KEGG genes, often of other species, which seem to stand in for this genome's matching genes.

1. 5'-Nucleotidase (Dcmp) (rxn29952_c), EC 3.1.3.-, 3.1.3.5
   dCMP + H2O => Deoxycytidine + Phosphate  (cytosol)
   Genes: hip:CGSHiEE_04680 or tnr:Thena_1171 or fsa:C5Q98_00870 or cje:Cj0293

2. Cytidine-5'-Monophosphate Phosphohydrolase (rxn32982_c), EC 3.1.3.5, 3.1.3.91
   H2O + CMP => Cytidine + Phosphate  (cytosol)
   Genes: hip:CGSHiEE_04680 or tnr:Thena_1171 or cje:Cj0293

3. ODCase (rxn38244_c), EC 4.1.1.23
   Orotidylic acid + H+ => CO2 + UMP  (cytosol)
   Genes: cjer:H730_02470

4. Rxnqt-4150 (rxn31059_c), EC 3.1.3.5
   UMP + H2O => Uridine + Phosphate  (cytosol)
   Genes: hip:CGSHiEE_04680 or tnr:Thena_1171 or cje:Cj0293

5. Ump Kinase (rxn32095_c), EC 2.7.4.14, 2.7.4.22, 2.7.4.4
   ATP + H+ + UMP <=> ADP + UDP  (cytosol)
   Genes: cjj:CJJ81176_1290

6. OPRT (rxn38243_c), EC 2.4.2.10
   PPi + H+ + Orotidylic acid <=> Orotate + PRPP  (cytosol)
   Genes: cjn:ICDCCJ07001_217

7. UMP diphosphorylase (rxn29942_c), EC 2.4.2.9
   Uracil + PRPP => PPi + H+ + UMP  (cytosol)
   Genes: cje:Cj1286c

8. (S)-Dihydroorotate:Nad+ Oxidoreductase (rxn01361_c), EC 1.3.1.14, 1.3.3.2
   NAD + S-Dihydroorotate <=> NADH + H+ + Orotate  (cytosol)
   Genes: brm:Bmur_2402

9. (S)-dihydroorotate:quinone oxidoreductase (rxn31423_c), EC 1.3.5.2
   Chinone + S-Dihydroorotate <=> Quinol + Orotate  (cytosol)
   Genes: cju:C8J_0755

10. P1,P4-Bis(5'-Uridyl)-Tetraphosphate Uridylohydrolase (rxn00714_c), EC 3.6.1.17
   UppppU + H2O => UTP + H+ + UMP  (cytosol)
   Genes: nox:C5F49_07400

11. ATP:UDP phosphotransferase (rxn33550_c), EC 2.7.4.6
   ATP + UDP <=> ADP + UTP  (cytosol)
   Genes: cje:Cj0332c

12. CTP synthase (rxn33242_c), EC 6.3.4.2
   H2O + ATP + L-Glutamine + UTP => ADP + Phosphate + L-Glutamate + CTP + 2 H+  (cytosol)
   Genes: cjw:PJ18_00130 or hhm:BN341_18130

13. ATP:CDP phosphotransferase (rxn32981_c), EC 2.7.4.6
   CDP + ATP <=> ADP + CTP  (cytosol)
   Genes: cje:Cj0332c

14. CTP aminohydrolase (rxn00407_c), EC 3.5.4.13
   H2O + CTP + H+ <=> NH3 + UTP  (cytosol)
   Genes: cje:Cj1292

15. Utp:Ammonia Ligase (Adp-Forming) (rxn32058_c), EC 6.3.4.2
   ATP + NH3 + UTP => ADP + Phosphate + CTP + 2 H+  (cytosol)
   Genes: cjw:PJ18_00130 or hhm:BN341_18130

16. Atp:2'-Deoxy-5-Hydroxymethylcytidine-5'-Diphosphate Phosphotransferase (rxn00107_c), EC 2.7.4.6
   2'-Deoxy-5-hydroxymethylcytidine-5'-diphosphate + ATP <=> 2'-Deoxy-5-hydroxymethylcytidine-5'-triphosphate + ADP  (cytosol)
   Genes: cje:Cj0332c

17. 3-Hydroxypropionate:Nadp+ Oxidoreductase (rxn16149_c), EC 1.1.1.-, 1.1.1.298
   Hydracrylic acid + NADP <=> 3-Oxopropanoate + NADPH + H+  (cytosol)
   Genes: cjz:M635_08450

18. CARBPSYN-RXN (rxn38060_c), EC 6.3.5.5
   H2O + 2 ATP + L-Glutamine + H2CO3 => 2 ADP + Phosphate + L-Glutamate + 2 H+ + Carbamoylphosphate  (cytosol)
   Genes: cje:Cj1494c or haxi:HAALTHF_04080n or cjej:N564_00263

19. ASPCARBTRANS-RXN (rxn35448_c), EC 2.1.3.2
   L-Aspartate + Carbamoylphosphate => N-Carbamoyl-L-aspartate + Phosphate + H+  (cytosol)
   Genes: cjw:PJ18_05445

20. Dihydroorotase (rxn35449_c), EC 3.5.2.3
   H+ + N-Carbamoyl-L-aspartate <=> S-Dihydroorotate + H2O  (cytosol)
   Genes: cju:C8J_1139 or cji:CJSA_0236

21. Cytidine-5'-Monophosphate Phosphoribohydrolase (rxn15049_c), EC 3.2.2.10
   H2O + CMP <=> Cytosine + alpha-D-Ribose 5-phosphate  (cytosol)
   Genes: gni:GNIT_2476

22. 5'-nucleotidase (dTMP) (rxn29955_c), EC 3.1.3.35, 3.1.3.5
   dTMP + H2O => Thymidine + Phosphate  (cytosol)
   Genes: hip:CGSHiEE_04680 or tnr:Thena_1171 or fsa:C5Q98_00870 or cje:Cj0293

23. 5'-Nucleotidase (Dump) (rxn29956_c), EC 3.1.3.5
   dUMP + H2O => Deoxyuridine + Phosphate  (cytosol)
   Genes: hip:CGSHiEE_04680 or tnr:Thena_1171 or fsa:C5Q98_00870 or cje:Cj0293

24. Thioredoxin Reductase (Nadph) (rxn32758_c), EC 1.6.4.5, 1.8.1.9
   NADPH + H+ + trdox <=> NADP + trdrd  (cytosol)
   Genes: cje:Cj0146c or cje:Cj0559 or tsm:ASU32_13775

25. 2'-Deoxyuridine 5'-diphosphate:oxidized-thioredoxin (rxn30431_c), EC 1.17.4.1
   UDP + trdrd <=> H2O + dUDP + trdox  (cytosol)
   Genes: cjq:UC78_0023 or cje:Cj0231c

26. Dudp Phosphotransferase (rxn33340_c), EC 2.7.4.6
   dUDP + ATP <=> ADP + dUTP  (cytosol)
   Genes: cje:Cj0332c

27. Dutp Pyrophosphatase (rxn32257_c), EC 3.6.1.19, 3.6.1.23
   dUTP + H2O => PPi + 2 H+ + dUMP  (cytosol)
   Genes: cjy:QZ67_01511

28. 5,10-Methylenetetrahydrofolate,Nadph:Dump C-Methyltransferase (rxn04464_c), EC 2.1.1.148
   5-10-Methylenetetrahydrofolate + dUMP + FADH2 <=> FAD + Tetrahydrofolate + dTMP  (cytosol)
   Genes: cju:C8J_0025

29. Thymidylate Kinase (rxn33672_c), EC 2.7.4.12, 2.7.4.13, 2.7.4.9
   ATP + H+ + dTMP <=> ADP + dTDP  (cytosol)
   Genes: cjer:H730_04695

30. Dtdp Phosphotransferase (rxn32898_c), EC 2.7.4.6
   dTDP + ATP <=> TTP + ADP  (cytosol)
   Genes: cje:Cj0332c

31. ATP:dUMP phosphotransferase (rxn30447_c), EC 2.7.4.4, 2.7.4.9
   ATP + H+ + dUMP <=> ADP + dUDP  (cytosol)
   Genes: cjer:H730_04695

32. Dctp Deaminase (rxn32567_c), EC 3.5.4.13
   H2O + H+ + dCTP <=> NH3 + dUTP  (cytosol)
   Genes: cje:Cj1292

33. 2'-Deoxycytidine diphosphate:oxidized-thioredoxin 2'-oxidoreductase (rxn30430_c), EC 1.17.4.1
   CDP + trdrd <=> H2O + dCDP + trdox  (cytosol)
   Genes: cjq:UC78_0023 or cje:Cj0231c

34. Dcdp Phosphotransferase (rxn32308_c), EC 2.7.4.6
   dCDP + ATP <=> dCTP + ADP  (cytosol)
   Genes: cje:Cj0332c